Lactobacillus salivarius strain BCRC 14759 (Tjmoutinho/Lactobacillus): Glycolysis / Gluconeogenesis
Organism: Ligilactobacillus salivarius
22 reactions and 29 genes.
The model file names no subsystems; reactions are grouped by the subsystem or pathway that their identifiers have in BiGG, VMH, KEGG or MetaCyc, so a group may be only a fragment of its pathway.

1. ATP:oxaloacetate carboxy-lyase (transphosphorylating;phosphoenolpyruvate-forming), EC 4.1.1.49
   ATP + Oxaloacetate => ADP + CO2 + Phosphoenolpyruvate  (cytosol)
   Genes: 1624__SBML_DOTqSBML_DOT__peg_._1027

2. ITP:oxaloacetate carboxy-lyase (adding ITP; phosphoenolpyruvate-forming), EC 4.1.1.32
   Oxaloacetate + ITP <=> CO2 + Phosphoenolpyruvate + IDP  (cytosol)
   Genes: 1624__SBML_DOTqSBML_DOT__peg_._1238

3. ATP:pyruvate 2-O-phosphotransferase, EC 2.7.1.40
   ATP + Pyruvate <=> ADP + Phosphoenolpyruvate + H+  (cytosol)
   Genes: 1624__SBML_DOTqSBML_DOT__peg_._1431

4. 2-phospho-D-glycerate hydro-lyase (phosphoenolpyruvate-forming), EC 4.2.1.11
   2-Phospho-D-glycerate <=> H2O + Phosphoenolpyruvate  (cytosol)
   Genes: 1624__SBML_DOTqSBML_DOT__peg_._136

5. Salicin 6-phosphate glucohydrolase, EC 3.2.1.86
   H2O + Salicin-6P => beta-D-Glucose 6-phosphate + Saligenin  (cytosol)
   Genes: (1624__SBML_DOTqSBML_DOT__peg_._1875 or 1624__SBML_DOTqSBML_DOT__peg_._792) or (1624__SBML_DOTqSBML_DOT__peg_._1875 or 1624__SBML_DOTqSBML_DOT__peg_._792)

6. beta-D-Glucose 6-phosphate ketol-isomerase, EC 5.3.1.9
   beta-D-Glucose 6-phosphate <=> D-fructose-6-phosphate  (cytosol)
   Genes: 1624__SBML_DOTqSBML_DOT__peg_._1094

7. ATP:beta-D-glucose 6-phosphotransferase, EC 2.7.1.1, 2.7.1.2
   ATP + beta-D-Glucose <=> ADP + H+ + beta-D-Glucose 6-phosphate  (cytosol)
   Genes: 1624__SBML_DOTqSBML_DOT__peg_._1179

8. alpha-D-Glucose 6-phosphate ketol-isomerase, EC 5.1.3.15, 5.3.1.9
   D-glucose-6-phosphate <=> beta-D-Glucose 6-phosphate  (cytosol)
   Genes: 1624__SBML_DOTqSBML_DOT__peg_._1094

9. D-Glyceraldehyde-3-phosphate:NAD+ oxidoreductase(phosphorylating), EC 1.2.1.12, 1.2.1.59
   NAD + Phosphate + Glyceraldehyde3-phosphate <=> NADH + H+ + 1,3-Bisphospho-D-glycerate  (cytosol)
   Genes: 1624__SBML_DOTqSBML_DOT__peg_._139

10. ATP:3-phospho-D-glycerate 1-phosphotransferase, EC 2.7.2.3
   ATP + 3-Phosphoglycerate <=> ADP + 1,3-Bisphospho-D-glycerate  (cytosol)
   Genes: 1624__SBML_DOTqSBML_DOT__peg_._138

11. 3-phospho-D-glycerate 1,2-phosphomutase, EC 5.4.2.1, 5.4.2.4
   H+ + 1,3-Bisphospho-D-glycerate <=> DPG  (cytosol)
   Genes: 1624__SBML_DOTqSBML_DOT__peg_._149

12. GTP:oxaloacetate carboxy-lyase (adding GTP;phosphoenolpyruvate-forming), EC 4.1.1.32
   Oxaloacetate + GTP => CO2 + GDP + Phosphoenolpyruvate  (cytosol)
   Genes: 1624__SBML_DOTqSBML_DOT__peg_._1238

13. (S)-Lactate:NAD+ oxidoreductase, EC 1.1.1.27
   NAD + L-Lactate <=> NADH + Pyruvate + H+  (cytosol)
   Genes: (1624__SBML_DOTqSBML_DOT__peg_._1278 or 1624__SBML_DOTqSBML_DOT__peg_._324 or 1624__SBML_DOTqSBML_DOT__peg_._552) or (1624__SBML_DOTqSBML_DOT__peg_._1278 or 1624__SBML_DOTqSBML_DOT__peg_._324 or 1624__SBML_DOTqSBML_DOT__peg_._552)

14. pyruvate:thiamin diphosphate acetaldehydetransferase (decarboxylating), EC 1.2.4.1, 2.2.1.6, 4.1.1.1
   Pyruvate + TPP + H+ => CO2 + 2-Hydroxyethyl-ThPP  (cytosol)
   Genes: 1624__SBML_DOTqSBML_DOT__peg_._873 or (1624__SBML_DOTqSBML_DOT__peg_._840 and 1624__SBML_DOTqSBML_DOT__peg_._841)

15. 2-(alpha-Hydroxyethyl)thiamine diphosphate:lipoamide, EC 1.2.4.1
   Lipoamide + 2-Hydroxyethyl-ThPP <=> TPP + S-Acetyldihydrolipoamide  (cytosol)
   Genes: 1624__SBML_DOTqSBML_DOT__peg_._840 and 1624__SBML_DOTqSBML_DOT__peg_._841

16. acetyl-CoA:enzyme N6-(dihydrolipoyl)lysine S-acetyltransferase, EC 2.3.1.12
   Acetyl-CoA + Dihydrolipoamide <=> CoA + S-Acetyldihydrolipoamide  (cytosol)
   Genes: 1624__SBML_DOTqSBML_DOT__peg_._842

17. D-glyceraldehyde-3-phosphate aldose-ketose-isomerase, EC 5.3.1.1
   Glyceraldehyde3-phosphate <=> Glycerone-phosphate  (cytosol)
   Genes: 1624__SBML_DOTqSBML_DOT__peg_._137

18. Arbutin 6-phosphate glucohydrolase, EC 3.2.1.86
   H2O + Arbutin-6P => Quinol + beta-D-Glucose 6-phosphate  (cytosol)
   Genes: (1624__SBML_DOTqSBML_DOT__peg_._1875 or 1624__SBML_DOTqSBML_DOT__peg_._792) or (1624__SBML_DOTqSBML_DOT__peg_._1875 or 1624__SBML_DOTqSBML_DOT__peg_._792)

19. 2-Phospho-D-glycerate 2,3-phosphomutase, EC 5.4.2.1, 5.4.2.11, 5.4.2.12
   2-Phospho-D-glycerate <=> 3-Phosphoglycerate  (cytosol)
   Genes: 1624__SBML_DOTqSBML_DOT__peg_._210 or 1624__SBML_DOTqSBML_DOT__peg_._440 or 1624__SBML_DOTqSBML_DOT__peg_._453 or 1624__SBML_DOTqSBML_DOT__peg_._640

20. Ethanol:NAD+ oxidoreductase, EC 1.1.1.1, 1.1.1.71
   NAD + Ethanol <=> NADH + H+ + Acetaldehyde  (cytosol)
   Genes: (1624__SBML_DOTqSBML_DOT__peg_._1817 or 1624__SBML_DOTqSBML_DOT__peg_._1905 or 1624__SBML_DOTqSBML_DOT__peg_._662) or (1624__SBML_DOTqSBML_DOT__peg_._1817 or 1624__SBML_DOTqSBML_DOT__peg_._1905 or 1624__SBML_DOTqSBML_DOT__peg_._662)

21. alpha-D-Glucose 1-phosphate 1,6-phosphomutase, EC 5.4.2.2, 5.4.2.5
   Glucose-1-phosphate <=> D-glucose-6-phosphate  (cytosol)
   Genes: 1624__SBML_DOTqSBML_DOT__peg_._234

22. D-glucose 1-epimerase, EC 5.1.3.3
   D-Glucose <=> beta-D-Glucose  (cytosol)
   Genes: 1624__SBML_DOTqSBML_DOT__peg_._236 or 1624__SBML_DOTqSBML_DOT__peg_._445